Pathway: Arginine biosynthesis - Cellulomonas sp. ATA003
KEGG pathway cela00220
Organism: Cellulomonas sp. ATA003 (Prokaryotes > Bacteria > Actinomycetota > Cellulomonas)
Derived from the reference map by orthology, which does not show that the pathway is active here.
Only part of this genome's gene assignments is listed here.
Class: Metabolism > Amino acid metabolism

[Reactions]
N-Acetyl-L-glutamate => N-Acetyl-L-glutamate 5-phosphate. ATP + N-Acetyl-L-glutamate <=> ADP + N-Acetyl-L-glutamate 5-phosphate (R02649, EC 2.7.2.8). Catalysed by acetylglutamate kinase: argB (REH70_13765).
N-Acetyl-L-glutamate 5-phosphate => N-Acetyl-L-glutamate 5-semialdehyde. N-Acetyl-L-glutamate 5-semialdehyde + Orthophosphate + NADP+ <=> N-Acetyl-L-glutamate 5-phosphate + NADPH + H+ (R03443, EC 1.2.1.38). Catalysed by N-acetyl-gamma-glutamyl-phosphate reductase: argC (REH70_13775).
L-Glutamate <=> Ammonia. L-Glutamate + NADP+ + H2O <=> 2-Oxoglutarate + Ammonia + NADPH + H+ (R00248, EC 1.4.1.4). Catalysed by glutamate dehydrogenase (NADP+): gdhA (REH70_00200).
L-Glutamine => Ammonia. L-Glutamine + H2O <=> L-Glutamate + Ammonia (R00256, EC 3.5.1.2). Catalysed by glutaminase: glsA (REH70_13825).
